Threonine Biosynthesis (SMP0404466)

Organism: Escherichia coli DH1
Category: Metabolite Pathway / Metabolic
Propagated by homology from SMP0000837

Description:
The biosynthesis of threonine starts with oxalacetic acid interacting with an L-glutamic acid through an aspartate aminotransferase resulting in a oxoglutaric acid and an L-aspartic acid. The latter compound is then phosphorylated by an ATP driven Aspartate kinase resulting in an a release of an ADP and an L-aspartyl-4-phosphate. L-aspartyl-4-phosphate then interacts with a hydrogen ion through an NADPH driven aspartate semialdehyde dehydrogenase resulting in the release of a phosphate, an NADP and a L-aspartate-semialdehyde. The latter compound interacts with a hydrogen ion through a NADPH driven aspartate kinase / homoserine dehydrogenase resulting in the release of an NADP and a L-homoserine. L-homoserine is phosphorylated through an ATP driven homoserine kinase resulting in the release of an ADP, a hydrogen ion and a O-phosphohomoserine. O-phosphohomoserine then interacts with a water molecule and threonine synthase resulting in the release of a phosphate and an L-threonine.

References:
PMID 3897210, PMID 3521591, PMID 6378205, PMID 3003049, PMID 6312411, PMID 8265357, PMID 6143662, PMID 9278503, PMID 16738553, PMID 6298218, PMID 8346018, PMID 7003595, PMID 390305, PMID 6259626, PMID 1630901, PMID 7610040, PMID 2647748, PMID 8041620, PMID 3287333, PMID 6316258